One subsystem of Lactobacillus reuteri strain 601l (Tjmoutinho/Lactobacillus), a genome-scale metabolic model of Limosilactobacillus reuteri: 4 reactions and 4 genes.
The model file names no subsystems; reactions are grouped by the subsystem or pathway that their identifiers have in BiGG, VMH, KEGG or MetaCyc, so a group may be only a fragment of its pathway.

1. beta-Alanyl-N(pai)-methyl-L-histidine hydrolase, EC 3.4.13.20, 3.4.13.5
   H2O + Anserine <-> beta-Alanine + 1-Methylhistidine  (cytosol)
   Genes: 1598_._321_._peg_._1342

2. N-Formimino-L-glutamate formiminohydrolase, EC 3.5.3.8
   L-Glutamate + Formamide -> H2O + N-Formimino-L-glutamate  (cytosol)
   Genes: 1598_._321_._peg_._934

3. 5-Formiminotetrahydrofolate:L-glutamate N-formiminotransferase, EC 2.1.2.5
   L-Glutamate + 5-Formiminotetrahydrofolate <-> Tetrahydrofolate + N-Formimino-L-glutamate  (cytosol)
   Genes: 1598_._321_._peg_._1080

4. D-erythro-1-(Imidazol-4-yl)glycerol 3-phosphate hydro-lyase, EC 4.2.1.19
   D-erythro-imidazol-glycerol-phosphate -> H2O + imidazole acetol-phosphate  (cytosol)
   Genes: 1598_._321_._peg_._1558

Subsystem: Histidine metabolism